# Aminobenzoate degradation - Helicobacter pylori OK113
KEGG pathway hpyo00627
Organism: Helicobacter pylori OK113 (Prokaryotes > Bacteria > Campylobacterota > Helicobacter)
Derived from the reference map by orthology, which does not show that the pathway is active here.
Class: Metabolism > Xenobiotics biodegradation and metabolism

[Reactions]
* Phenol => 4-Hydroxybenzoate. 4-Hydroxybenzoate <=> Phenol + CO2 (R01238, EC 4.1.1.61). Catalysed by flavin prenyltransferase: ubiD (HPOK113_1389).
* Benzamide => Benzoate. Benzamide + H2O <=> Benzoate + Ammonia (R05590, EC 3.5.1.4). Catalysed by amidase: amiE (HPOK113_0303).
